EMBL GEMs Lactobacillus versmoldensis DSM 14857 KCTC 3814: Glycerophospholipid metabolism
Organism: Lactobacillus versmoldensis DSM 14857 KCTC 3814
65 reactions and 9 genes.
The model file names no subsystems; reactions are grouped by the subsystem or pathway that their identifiers have in BiGG, VMH, KEGG or MetaCyc, so a group may be only a fragment of its pathway.

- 2-Acyl-sn-glycero-3-phosphoethanolamine (n-C14:1) + ATP + Tetradecenoate (n-C14:1) -> AMP + Phosphatidylethanolamine (ditetradec-7-enoyl, n-C14:1) + Diphosphate in the cytosol. 2-acyl-glycerophospho-ethanolamine acyltransferase (n-C14:1), no gene assigned.
- Dodecanoyl-ACP (n-C12:0ACP) + H+ + Phosphate -> Acyl carrier protein + Dodecanoly-phosphate (n-C12:0) in the cytosol. Acyl-(acyl carrier protein):phosphate acyltransferase (C12:0), encoded by WP_010623657.1.
- Dodecanoly-phosphate (n-C12:0) + Glycerol 3-phosphate -> 1-dodecanoyl-sn-glycerol 3-phosphate + H+ + Phosphate in the cytosol. Acyl-phosphate:glycerol-3-phosphate acyltransferase (C12:0), encoded by WP_010623480.1.
- 1-dodecanoyl-sn-glycerol 3-phosphate + Dodecanoyl-ACP (n-C12:0ACP) -> Acyl carrier protein + 1,2-didodecanoyl-sn-glycerol 3-phosphate in the cytosol. 1-tetradecanoyl-sn-glycerol 3-phosphate O-acyltransferase (n-C12:0) (EC 2.3.1.51), no gene assigned.
- CTP + H+ + 1,2-didodecanoyl-sn-glycerol 3-phosphate -> CDP-1,2-didodecanoylglycerol + Diphosphate in the cytosol. CDP-diacylglycerol synthetase (n-C12:0) (EC 2.7.7.41), encoded by WP_010623413.1.
- CDP-1,2-didodecanoylglycerol + L-Serine -> CMP + H+ + Phosphatidylserine (didodecanoyl, n-C12:0) in the cytosol. Phosphatidylserine syntase (n-C12:0) (EC 2.7.8.8), no gene assigned.
- H+ + Phosphatidylserine (didodecanoyl, n-C12:0) -> CO2 + Phosphatidylethanolamine (didodecanoyl, n-C12:0) in the cytosol. Phosphatidylserine decarboxylase (n-C12:0) (EC 4.1.1.65), no gene assigned.
- H2O + 1,2-didodecanoyl-sn-glycerol 3-phosphate -> 1,2-Diacyl-sn-glycerol (didodecanoyl, n-C12:0) + Phosphate in the cytosol. Phosphatidate phosphatase (n-C12:0), no gene assigned.
- 1,2-Diacyl-sn-glycerol (didodecanoyl, n-C12:0) + ATP -> ADP + H+ + 1,2-didodecanoyl-sn-glycerol 3-phosphate in the cytosol. Diacylglycerol kinase (n-C12:0), encoded by WP_010624386.1.
- H+ + Myristoyl-ACP (n-C14:0ACP) + Phosphate -> Acyl carrier protein + Tetradecanoyl-phosphate (n-C14:0) in the cytosol. Acyl-(acyl carrier protein):phosphate acyltransferase (C14:0), encoded by WP_010623657.1.
- H2O + Tetradecanoyl-phosphate (n-C14:0) -> 2 H+ + Phosphate + Tetradecanoate (n-C14:0) in the cytosol. Acylphosphatase (C14:0), no gene assigned.
- 2-Acyl-sn-glycero-3-phosphoethanolamine (n-C14:0) + ATP + Tetradecanoate (n-C14:0) -> AMP + Phosphatidylethanolamine (ditetradecanoyl, n-C14:0) + Diphosphate in the cytosol. 2-acyl-glycerophospho-ethanolamine acyltransferase (n-C14:0), no gene assigned.
- H+ + Palmitoyl-ACP (n-C16:0ACP) + Phosphate -> Acyl carrier protein + Hexadecanoyl-phosphate (n-C16:0) in the cytosol. Acyl-(acyl carrier protein):phosphate acyltransferase (C16:0), encoded by WP_010623657.1.
- Glycerol 3-phosphate + Hexadecanoyl-phosphate (n-C16:0) -> 1-hexadecanoyl-sn-glycerol 3-phosphate + H+ + Phosphate in the cytosol. Acyl-phosphate:glycerol-3-phosphate acyltransferase (C16:0), encoded by WP_010623480.1.
- 1-hexadecanoyl-sn-glycerol 3-phosphate + Palmitoyl-ACP (n-C16:0ACP) -> Acyl carrier protein + 1,2-dihexadecanoyl-sn-glycerol 3-phosphate in the cytosol. 1-hexadecanoyl-sn-glycerol 3-phosphate O-acyltransferase (n-C16:0) (EC 2.3.1.51), no gene assigned.
- CTP + H+ + 1,2-dihexadecanoyl-sn-glycerol 3-phosphate -> CDP-1,2-dihexadecanoylglycerol + Diphosphate in the cytosol. CDP-diacylglycerol synthetase (n-C16:0) (EC 2.7.7.41), encoded by WP_010623413.1.
- CDP-1,2-dihexadecanoylglycerol + L-Serine -> CMP + H+ + Phosphatidylserine (dihexadecanoyl, n-C16:0) in the cytosol. Phosphatidylserine syntase (n-C16:0) (EC 2.7.8.8), no gene assigned.
- H+ + Phosphatidylserine (dihexadecanoyl, n-C16:0) -> CO2 + Phosphatidylethanolamine (dihexadecanoyl, n-C16:0) in the cytosol. Phosphatidylserine decarboxylase (n-C16:0) (EC 4.1.1.65), no gene assigned.
- H+ + Cis-hexadec-9-enoyl-[acyl-carrier protein] (n-C16:1) + Phosphate -> Acyl carrier protein + Hexadecanoyl-phosphate (n-C16:1) in the cytosol. Acyl-(acyl carrier protein):phosphate acyltransferase (C16:1), encoded by WP_010623657.1.
- Glycerol 3-phosphate + Hexadecanoyl-phosphate (n-C16:1) -> 1-hexadec-9-enoyl-sn-glycerol 3-phosphate + H+ + Phosphate in the cytosol. Acyl-phosphate:glycerol-3-phosphate acyltransferase (C16:1), encoded by WP_010623480.1.
- 1-hexadec-9-enoyl-sn-glycerol 3-phosphate + Cis-hexadec-9-enoyl-[acyl-carrier protein] (n-C16:1) -> Acyl carrier protein + 1,2-dihexadec-9-enoyl-sn-glycerol 3-phosphate in the cytosol. 1-hexadec-7-enoyl-sn-glycerol 3-phosphate O-acyltransferase (n-C16:1) (EC 2.3.1.51), no gene assigned.
- CTP + H+ + 1,2-dihexadec-9-enoyl-sn-glycerol 3-phosphate -> CDP-1,2-dihexadec-9-enoylglycerol + Diphosphate in the cytosol. CDP-diacylglycerol synthetase (n-C16:1) (EC 2.7.7.41), encoded by WP_010623413.1.
- CDP-1,2-dihexadec-9-enoylglycerol + Glycerol 3-phosphate -> CMP + H+ + Phosphatidylglycerophosphate (dihexadec-9-enoyl, n-C16:1) in the cytosol. Phosphatidylglycerol synthase (n-C16:1) (EC 2.7.8.5), no gene assigned.
- H2O + Phosphatidylglycerophosphate (dihexadec-9-enoyl, n-C16:1) -> Phosphatidylglycerol (dihexadec-9-enoyl, n-C16:1) + Phosphate in the cytosol. Phosphatidylglycerol phosphate phosphatase (n-C16:1) (EC 3.1.3.27), no gene assigned.
- H+ + Octadecanoyl-ACP (n-C18:0ACP) + Phosphate -> Acyl carrier protein + Octadecanoyl-phosphate (n-C18:0) in the cytosol. Acyl-(acyl carrier protein):phosphate acyltransferase (C18:0), encoded by WP_010623657.1.
- Glycerol 3-phosphate + Octadecanoyl-phosphate (n-C18:0) -> 1-octadecanoyl-sn-glycerol 3-phosphate + H+ + Phosphate in the cytosol. Acyl-phosphate:glycerol-3-phosphate acyltransferase (C18:0), encoded by WP_010623480.1.
- 1-octadecanoyl-sn-glycerol 3-phosphate + Octadecanoyl-ACP (n-C18:0ACP) -> Acyl carrier protein + 1,2-dioctadecanoyl-sn-glycerol 3-phosphate in the cytosol. 1-octadecanoyl-sn-glycerol 3-phosphate O-acyltransferase (n-C18:0) (EC 2.3.1.51), no gene assigned.
- CTP + H+ + 1,2-dioctadecanoyl-sn-glycerol 3-phosphate -> CDP-1,2-dioctadecanoylglycerol + Diphosphate in the cytosol. CDP-diacylglycerol synthetase (n-C18:0) (EC 2.7.7.41), encoded by WP_010623413.1.
- CDP-1,2-dioctadecanoylglycerol + L-Serine -> CMP + H+ + Phosphatidylserine (dioctadecanoyl, n-C18:0) in the cytosol. Phosphatidylserine syntase (n-C18:0) (EC 2.7.8.8), no gene assigned.
- H+ + Phosphatidylserine (dioctadecanoyl, n-C18:0) -> CO2 + Phosphatidylethanolamine (dioctadecanoyl, n-C18:0) in the cytosol. Phosphatidylserine decarboxylase (n-C18:0) (EC 4.1.1.65), no gene assigned.
- H+ + Cis-octadec-11-enoyl-[acyl-carrier protein] (n-C18:1) + Phosphate -> Acyl carrier protein + Octadecanoyl-phosphate (n-C18:1) in the cytosol. Acyl-(acyl carrier protein):phosphate acyltransferase (C18:1), encoded by WP_010623657.1.
- Glycerol 3-phosphate + Octadecanoyl-phosphate (n-C18:1) -> 1-octadec-11-enoyl-sn-glycerol 3-phosphate + H+ + Phosphate in the cytosol. Acyl-phosphate:glycerol-3-phosphate acyltransferase (C18:1), encoded by WP_010623480.1.
- 1-octadec-11-enoyl-sn-glycerol 3-phosphate + Cis-octadec-11-enoyl-[acyl-carrier protein] (n-C18:1) -> Acyl carrier protein + 1,2-dioctadec-11-enoyl-sn-glycerol 3-phosphate in the cytosol. 1-octadec-7-enoyl-sn-glycerol 3-phosphate O-acyltransferase (n-C18:1) (EC 2.3.1.51), no gene assigned.
- CTP + H+ + 1,2-dioctadec-11-enoyl-sn-glycerol 3-phosphate -> CDP-1,2-dioctadec-11-enoylglycerol + Diphosphate in the cytosol. CDP-diacylglycerol synthetase (n-C18:1) (EC 2.7.7.41), encoded by WP_010623413.1.
- CDP-1,2-dioctadec-11-enoylglycerol + Glycerol 3-phosphate -> CMP + H+ + Phosphatidylglycerophosphate (dioctadec-11-enoyl, n-C18:1) in the cytosol. Phosphatidylglycerol synthase (n-C18:1) (EC 2.7.8.5), no gene assigned.
- H2O + Phosphatidylglycerophosphate (dioctadec-11-enoyl, n-C18:1) -> Phosphatidylglycerol (dioctadec-11-enoyl, n-C18:1) + Phosphate in the cytosol. Phosphatidylglycerol phosphate phosphatase (n-C18:1) (EC 3.1.3.27), no gene assigned.
- 1,2-Diacyl-sn-glycerol (dihexadecanoyl, n-C16:0) + ATP -> ADP + H+ + 1,2-dihexadecanoyl-sn-glycerol 3-phosphate in the cytosol. Diacylglycerol kinase (n-C16:0) (EC 2.7.1.107), encoded by WP_010624386.1.
- 1,2-Diacyl-sn-glycerol (dihexadec-9-enoyl, n-C16:1) + ATP -> ADP + H+ + 1,2-dihexadec-9-enoyl-sn-glycerol 3-phosphate in the cytosol. Diacylglycerol kinase (n-C16:1), encoded by WP_010624386.1.
- 2-dodecanoyl-sn-glycerol 3-phosphate + H2O -> Dodecanoate (n-C12:0) + Glycerol 3-phosphate + 2 H+ in the cytosol. Lysophospholipase L2 (2-acylglycerophosphotidate, n-C12:0) (EC 3.1.1.5), no gene assigned.
- Dodecanoyl-ACP (n-C12:0ACP) + Glycerol 3-phosphate -> 1-dodecanoyl-sn-glycerol 3-phosphate + Acyl carrier protein in the cytosol. Glycerol-3-phosphate acyltransferase (C12:0) (EC 2.3.1.15), encoded by WP_010623657.1.
- Glycerol 3-phosphate + Palmitoyl-ACP (n-C16:0ACP) -> 1-hexadecanoyl-sn-glycerol 3-phosphate + Acyl carrier protein in the cytosol. Glycerol-3-phosphate acyltransferase (C16:0) (EC 2.3.1.15), encoded by WP_010623480.1 or WP_010623657.1.
- Glycerol 3-phosphate + Cis-hexadec-9-enoyl-[acyl-carrier protein] (n-C16:1) -> 1-hexadec-9-enoyl-sn-glycerol 3-phosphate + Acyl carrier protein in the cytosol. Glycerol-3-phosphate acyltransferase (C16:1) (EC 2.3.1.15), encoded by WP_010623480.1 or WP_010623657.1.
- Glycerol 3-phosphate + Octadecanoyl-ACP (n-C18:0ACP) -> 1-octadecanoyl-sn-glycerol 3-phosphate + Acyl carrier protein in the cytosol. Glycerol-3-phosphate acyltransferase (C18:0) (EC 2.3.1.15), encoded by WP_010623480.1 or WP_010623657.1.
- Glycerol 3-phosphate + Cis-octadec-11-enoyl-[acyl-carrier protein] (n-C18:1) -> 1-octadec-11-enoyl-sn-glycerol 3-phosphate + Acyl carrier protein in the cytosol. Glycerol-3-phosphate acyltransferase (C18:1) (EC 2.3.1.15), encoded by WP_010623480.1 or WP_010623657.1.
- Glycerol 3-phosphate + Menaquinone 7 -> Dihydroxyacetone phosphate + Menaquinol 7 in the cytosol. Glycerol 3 phosphate dehydrogenase  menaquinone 7, encoded by WP_010624980.1.
- 2-octadec-11-enoyl-sn-glycerol 3-phosphate + H2O -> Glycerol 3-phosphate + 2 H+ + Octadecenoate (n-C18:1) in the cytosol. Lysophospholipase L2 (2-acylglycerophosphotidate, n-C18:1), no gene assigned.
- 2-Acyl-sn-glycero-3-phosphoethanolamine (n-C12:0) + H2O -> Dodecanoate (n-C12:0) + Sn-Glycero-3-phosphoethanolamine + H+ in the cytosol. Lysophospholipase L2 (2-acylglycerophosphoethanolamine, n-C12:0), no gene assigned.
- Sn-Glycero-3-phosphoethanolamine + H2O -> Ethanolamine + Glycerol 3-phosphate + H+ in the cytosol. Glycerophosphodiester phosphodiesterase (Glycerophosphoethanolamine) (EC 3.1.4.46), encoded by WP_010624171.1 or WP_010624784.1 or WP_010625218.1.
- 2-Acyl-sn-glycero-3-phosphoethanolamine (n-C16:0) + H2O -> Sn-Glycero-3-phosphoethanolamine + H+ + Hexadecanoate (n-C16:0) in the cytosol. Lysophospholipase L2 (2-acylglycerophosphoethanolamine, n-C16:0) (EC 3.1.1.5), encoded by WP_081483516.1.
- 2-Acyl-sn-glycero-3-phosphoethanolamine (n-C18:0) + H2O -> Sn-Glycero-3-phosphoethanolamine + H+ + Octadecanoate (n-C18:0) in the cytosol. Lysophospholipase L2 (2-acylglycerophosphoethanolamine, n-C18:0) (EC 3.1.1.5), encoded by WP_081483516.1.
- 2-Acyl-sn-glycero-3-phosphoglycerol (n-C16:1) + H2O -> Glycerophosphoglycerol + H+ + Hexadecenoate (n-C16:1) in the cytosol. Lysophospholipase L2 (2-acylglycerophosphoglycerol, n-C16:1), no gene assigned.
- Glycerophosphoglycerol + H2O -> Glycerol + Glycerol 3-phosphate + H+ in the cytosol. Glycerophosphodiester phosphodiesterase (Glycerophosphoglycerol) (EC 3.1.4.46), encoded by WP_010624171.1 or WP_010624784.1 or WP_010625218.1.
- 2-Acyl-sn-glycero-3-phosphoethanolamine (n-C16:1) + ATP + Hexadecenoate (n-C16:1) -> AMP + Phosphatidylethanolamine (dihexadec-9enoyl, n-C16:1) + Diphosphate in the cytosol. 2-acyl-glycerophospho-ethanolamine acyltransferase (n-C16:1), no gene assigned.
- 2-Acyl-sn-glycero-3-phosphoglycerol (n-C18:1) + H2O -> Glycerophosphoglycerol + H+ + Octadecenoate (n-C18:1) in the cytosol. Lysophospholipase L2 (2-acylglycerophosphoglycerol, n-C18:1), no gene assigned.
- H2O + 1,2-dihexadecanoyl-sn-glycerol 3-phosphate -> 1,2-Diacyl-sn-glycerol (dihexadecanoyl, n-C16:0) + Phosphate in the periplasm. Phosphatidate phosphatase (periplasmic, n-C16:0) (EC 3.1.3.4), no gene assigned.
- H2O + 1,2-dihexadec-9-enoyl-sn-glycerol 3-phosphate -> 1,2-Diacyl-sn-glycerol (dihexadec-9-enoyl, n-C16:1) + Phosphate in the periplasm. Phosphatidate phosphatase (periplasmic, n-C16:1), no gene assigned.
- H2O + 1,2-didodecanoyl-sn-glycerol 3-phosphate -> 2-dodecanoyl-sn-glycerol 3-phosphate + Dodecanoate (n-C12:0) in the periplasm. Phospholipase A1 (phosphatidate, n-C12:0) (periplasm) (EC 3.1.1.32), no gene assigned.
- H2O + 1,2-dioctadec-11-enoyl-sn-glycerol 3-phosphate -> 2-octadec-11-enoyl-sn-glycerol 3-phosphate + Octadecenoate (n-C18:1) in the periplasm. Phospholipase A1 (phosphatidate, n-C18:1) (periplasm), no gene assigned.
- H2O + Phosphatidylethanolamine (didodecanoyl, n-C12:0) -> 2-Acyl-sn-glycero-3-phosphoethanolamine (n-C12:0) + Dodecanoate (n-C12:0) + H+ in the periplasm. Phospholipase A1 (phosphatidylethanolamine, n-C12:0) (periplasm), no gene assigned.
- H2O + Phosphatidylethanolamine (ditetradecanoyl, n-C14:0) -> 2-Acyl-sn-glycero-3-phosphoethanolamine (n-C14:0) + H+ + Tetradecanoate (n-C14:0) in the periplasm. Phospholipase A1 (phosphatidylethanolamine, n-C14:0) (periplasm), no gene assigned.
- H2O + Phosphatidylethanolamine (ditetradec-7-enoyl, n-C14:1) -> 2-Acyl-sn-glycero-3-phosphoethanolamine (n-C14:1) + H+ + Tetradecenoate (n-C14:1) in the periplasm. Phospholipase A1 (phosphatidylethanolamine, n-C14:1) (periplasm), no gene assigned.
- H2O + Phosphatidylethanolamine (dihexadecanoyl, n-C16:0) -> 2-Acyl-sn-glycero-3-phosphoethanolamine (n-C16:0) + H+ + Hexadecanoate (n-C16:0) in the periplasm. Phospholipase A1 (phosphatidylethanolamine, n-C16:0) (periplasm) (EC 3.1.1.32), no gene assigned.
- H2O + Phosphatidylethanolamine (dihexadec-9enoyl, n-C16:1) -> 2-Acyl-sn-glycero-3-phosphoethanolamine (n-C16:1) + H+ + Hexadecenoate (n-C16:1) in the periplasm. Phospholipase A1 (phosphatidylethanolamine, n-C16:1) (periplasm), no gene assigned.
- H2O + Phosphatidylglycerol (dihexadec-9-enoyl, n-C16:1) -> 2-Acyl-sn-glycero-3-phosphoglycerol (n-C16:1) + H+ + Hexadecenoate (n-C16:1) in the periplasm. Phospholipase A1 (phosphatidylglycerol, n-C16:1) (periplasm), no gene assigned.
- H2O + Phosphatidylglycerol (dioctadec-11-enoyl, n-C18:1) -> 2-Acyl-sn-glycero-3-phosphoglycerol (n-C18:1) + H+ + Octadecenoate (n-C18:1) in the periplasm. Phospholipase A1 (phosphatidylglycerol, n-C18:1) (periplasm), no gene assigned.